Path2Models BMID000000141838: D-Arginine and D-ornithine metabolism
Organism: Geodermatophilus obscurus (strain ATCC 25078 / DSM 43160 / JCM 3152 / G-20)
3 reactions.
The model assigns no subsystems; reactions are grouped by the KEGG pathway of their KEGG reaction, so a group may be only a fragment of its pathway. Arrows are two-way because the pipeline did not curate directions.

reaction | equation | compartment | EC | gene rule | PMID
D-threo-2,4-diaminopentanoate:NADP+ oxidoreductase(deaminating) | H(+) + NH4(+) + 2-amino-4-oxopentanoic acid zwitterion + NADPH <-> (2R,4S)-2,4-diazaniumylpentanoate + H2O + NADP(+) | intracellular | 1.2.1.12, 1.4.1.12 | - | -
D-Ornithine 4,5-aminomutase | D-ornithinium(1+) <-> (2R,4S)-2,4-diazaniumylpentanoate | intracellular | 5.4.3.5 | - | -
ornithine racemase | L-ornithinium(1+) <-> D-ornithinium(1+) | intracellular | 5.1.1.10, 5.1.1.12, 5.1.1.9 | - | -